# Cardiolipin Biosynthesis CL(i-12:0/a-13:0/i-21:0/a-15:0)[rac] (SMP0589387)

Organism: Rattus norvegicus
Category: Metabolite Pathway / Metabolic
Propagated by homology from SMP0357349

## Description
Cardiolipin (CL) is an important component of the inner mitochondrial membrane where it constitutes about 20% of the total lipid composition. It is essential for the optimal function of numerous enzymes that are involved in mitochondrial energy metabolism (Wikipedia). Cardiolipin biosynthesis occurs mainly in the mitochondria, but there also exists an alternative synthesis route for CDP-diacylglycerol that takes place in the endoplasmic reticulum. This second route may supplement this pathway. All membrane-localized enzymes are coloured dark green in the image. First, dihydroxyacetone phosphate (or glycerone phosphate) from glycolysis is used by the cytosolic enzyme glycerol-3-phosphate dehydrogenase [NAD(+)] to synthesize sn-glycerol 3-phosphate. Second, the mitochondrial outer membrane enzyme glycerol-3-phosphate acyltransferase esterifies an acyl-group to the sn-1 position of sn-glycerol 3-phosphate to form 1-acyl-sn-glycerol 3-phosphate (lysophosphatidic acid or LPA). Third, the enzyme 1-acyl-sn-glycerol-3-phosphate acyltransferase converts LPA into phosphatidic acid (PA or 1,2-diacyl-sn-glycerol 3-phosphate) by esterifying an acyl-group to the sn-2 position of the glycerol backbone. PA is then transferred to the inner mitochondrial membrane to continue cardiolipin synthesis. Fourth, magnesium-dependent phosphatidate cytidylyltransferase catalyzes the conversion of PA into CDP-diacylglycerol. Fifth, CDP-diacylglycerol--glycerol-3-phosphate 3-phosphatidyltransferase synthesizes phosphatidylglycerophosphate (PGP). Sixth, phosphatidylglycerophosphatase and protein-tyrosine phosphatase dephosphorylates PGP to form phosphatidylglycerol (PG). Last, cardiolipin synthase catalyzes the synthesis of cardiolipin by transferring a phosphatidyl group from a second CDP-diacylglycerol to PG. It requires a divalent metal cation cofactor.

## References
PMID 15057822, PMID 22673903, PMID 15489334, PMID 15632090